Butanoate metabolism in Erysipelothrix rhusiopathiae ATCC 19414
Subsystem of Erysipelothrix_0 (cgj-tang/MAMBO_MCMC_run), a genome-scale metabolic model of Erysipelothrix rhusiopathiae ATCC 19414. It holds 3 reactions and 3 genes.
The model file names no subsystems; reactions are grouped by the subsystem or pathway that their identifiers have in BiGG, VMH, KEGG or MetaCyc, so a group may be only a fragment of its pathway.

1. Acetoin racemase, EC 5.1.2.4
   ACTN <=> (S)-Acetoin  (cytosol_0)
   Genes: fig|525280.3.peg.727

2. Acetoacetate:CoA ligase (AMP-forming), EC 6.2.1.16
   ATP + CoA + Acetoacetate => PPi + AMP + H+ + Acetoacetyl-CoA  (cytosol_0)
   Genes: unknown gene and (fig|525280.3.peg.1467)

3. ATP butanoate 1 phosphotransferase, EC 2.7.2.7
   ATP + Butyrate <=> ADP + Butanoylphosphate  (cytosol_0)
   Genes: fig|525280.3.peg.368

Genes: fig|525280.3.peg.727, fig|525280.3.peg.1467, fig|525280.3.peg.368